A KEGG organism pathway
Organism: Escherichia coli O18:K1:H7 UTI89 (UPEC) (Prokaryotes > Bacteria > Enterobacteria > Escherichia)
Derived from the reference map by orthology, which does not show that the pathway is active here.

[Reaction sequence 1]
Step 1: Choline => Betaine aldehyde. Choline + Acceptor <=> Betaine aldehyde + Reduced acceptor (R01025, EC 1.1.99.1). Catalysed by choline dehydrogenase: betA (UTI89_C0340).
Step 2: Betaine aldehyde => Betaine. Betaine aldehyde + NAD+ + H2O <=> Betaine + NADH + 2 H+ (R02565, EC 1.2.1.8). Catalysed by betaine-aldehyde dehydrogenase: betB (UTI89_C0341). Alternatively: Betaine aldehyde + NADP+ + H2O <=> Betaine + NADPH + 2 H+ (R02566, EC 1.2.1.8). Catalysed by betaine-aldehyde dehydrogenase: betB.

[Reaction sequence 2 (genes listed for only part of it)]
Step 1: Tetrahydrofolate <=> 5,10-Methylenetetrahydrofolate. 5,10-Methylenetetrahydrofolate + Glycine + H2O <=> Tetrahydrofolate + L-Serine (R00945, EC 2.1.2.1). Catalysed by glycine hydroxymethyltransferase: glyA (UTI89_C2870).
Step 2: 5,10-Methylenetetrahydrofolate <=> 5,10-Methenyltetrahydrofolate. 5,10-Methylenetetrahydrofolate + NADP+ <=> 5,10-Methenyltetrahydrofolate + NADPH (R01220, EC 1.5.1.5). Catalysed by methylenetetrahydrofolate dehydrogenase (NADP+) / methenyltetrahydrofolate cyclohydrolase: folD (UTI89_C0559).
Step 3: 5,10-Methenyltetrahydrofolate <=> 10-Formyltetrahydrofolate. 5,10-Methenyltetrahydrofolate + H2O <=> 10-Formyltetrahydrofolate + H+ (R01655, EC 3.5.4.9). Catalysed by methylenetetrahydrofolate dehydrogenase (NADP+) / methenyltetrahydrofolate cyclohydrolase: folD.
Step 4: 10-Formyltetrahydrofolate <=> Tetrahydrofolate. Reaction R00943. No gene is listed for this step.

[Further reactions]
  L-Methionine => S-Adenosyl-L-methionine. Orthophosphate + Diphosphate + S-Adenosyl-L-methionine <=> ATP + L-Methionine + H2O (R00177, EC 2.5.1.6). Catalysed by S-adenosylmethionine synthetase: metK (UTI89_C3331).
  5-Methyltetrahydrofolate <=> Tetrahydrofolate. 5-Methyltetrahydrofolate + L-Homocysteine <=> Tetrahydrofolate + L-Methionine (R00946, EC 2.1.1.13). Catalysed by 5-methyltetrahydrofolate--homocysteine methyltransferase: metH (UTI89_C4577).
  Tetrahydrofolate <=> 5,10-Methylenetetrahydrofolate. [Protein]-S8-aminomethyldihydrolipoyllysine + Tetrahydrofolate <=> Dihydrolipoylprotein + 5,10-Methylenetetrahydrofolate + Ammonia (R04125, EC 2.1.2.10). Catalysed by glycine cleavage system T protein (aminomethyltransferase): gcvT (UTI89_C3290).
  5,10-Methylenetetrahydrofolate <=> Dihydrofolate. dUMP + 5,10-Methylenetetrahydrofolate <=> Dihydrofolate + dTMP (R02101, EC 2.1.1.45). Catalysed by thymidylate synthase: thyA (UTI89_C3229).
  Dihydrofolate <=> Tetrahydrofolate. Tetrahydrofolate + NAD+ <=> Dihydrofolate + NADH + H+ (R00936, EC 1.5.1.3). Catalysed by dihydrofolate reductase: folA (UTI89_C0054); dihydromonapterin reductase / dihydrofolate reductase: ydgB (UTI89_C1794).
  Dihydrofolate <=> Tetrahydrofolate. Tetrahydrofolate + NADP+ <=> Dihydrofolate + NADPH + H+ (R00939, EC 1.5.1.3). Catalysed by dihydrofolate reductase: folA; dihydromonapterin reductase / dihydrofolate reductase: ydgB.
  5,10-Methylenetetrahydrofolate => 5-Methyltetrahydrofolate. 5-Methyltetrahydrofolate + NAD+ <=> 5,10-Methylenetetrahydrofolate + NADH + H+ (R07168, EC 1.5.1.54). Catalysed by methylenetetrahydrofolate reductase (NADH): metF (UTI89_C4531).
  5,10-Methenyltetrahydrofolate => Folinic acid. Folinic acid <=> 5,10-Methenyltetrahydrofolate + H2O (R02300, EC 2.1.2.10). Catalysed by glycine cleavage system T protein (aminomethyltransferase): gcvT.
  Folinic acid => 5,10-Methenyltetrahydrofolate. ATP + Folinic acid + H+ <=> ADP + Orthophosphate + 5,10-Methenyltetrahydrofolate (R02301, EC 6.3.3.2). Catalysed by 5-formyltetrahydrofolate cyclo-ligase: ygfA (UTI89_C3298).
  5,10-Methenyltetrahydrofolate => Tetrahydrofolate. 5'-Phosphoribosylglycinamide + 5,10-Methenyltetrahydrofolate + H2O <=> 5'-Phosphoribosyl-N-formylglycinamide + Tetrahydrofolate (R04326, EC 2.1.2.2). Catalysed by phosphoribosylglycinamide formyltransferase 1: purN (UTI89_C2816).
  10-Formyltetrahydrofolate => Tetrahydrofolate. 10-Formyltetrahydrofolate + H2O <=> Formate + Tetrahydrofolate (R00944, EC 3.5.1.10). Catalysed by formyltetrahydrofolate deformylase: purU (UTI89_C1428).
  10-Formyltetrahydrofolate <=> Tetrahydrofolate. 10-Formyltetrahydrofolate + 5'-Phosphoribosylglycinamide <=> Tetrahydrofolate + 5'-Phosphoribosyl-N-formylglycinamide (R04325, EC 2.1.2.2). Catalysed by phosphoribosylglycinamide formyltransferase 1: purN.
  10-Formyltetrahydrofolate <=> Tetrahydrofolate. 10-Formyltetrahydrofolate + 1-(5'-Phosphoribosyl)-5-amino-4-imidazolecarboxamide <=> Tetrahydrofolate + 1-(5'-Phosphoribosyl)-5-formamido-4-imidazolecarboxamide (R04560, EC 2.1.2.3). Catalysed by phosphoribosylaminoimidazolecarboxamide formyltransferase / IMP cyclohydrolase: purH (UTI89_C3814).
  Folate => Tetrahydrofolate. Tetrahydrofolate + 2 NAD+ <=> Folate + 2 NADH + 2 H+ (R00937, EC 1.5.1.3). Catalysed by dihydrofolate reductase: folA.
  Folate => Tetrahydrofolate. Tetrahydrofolate + 2 NADP+ <=> Folate + 2 NADPH + 2 H+ (R00940, EC 1.5.1.3). Catalysed by dihydrofolate reductase: folA.
  Folate <=> Dihydrofolate. Dihydrofolate + NAD+ <=> Folate + NADH + H+ (R02235, EC 1.5.1.3). Catalysed by dihydrofolate reductase: folA.
  Folate <=> Dihydrofolate. Dihydrofolate + NADP+ <=> Folate + NADPH + H+ (R02236, EC 1.5.1.3). Catalysed by dihydrofolate reductase: folA.

[Other genes on the map]
  gcvP (UTI89_C3288): decarboxylating glycine dehydrogenase [K00281; EC 1.4.4.2]
  lpdA (UTI89_C0129): dihydrolipoamide dehydrogenase [K00382; EC 1.8.1.4]
  UTI89_C4633: subunit of 2-oxoglutarate dehydrogenase [K00382; EC 1.8.1.4]
  gcvH (UTI89_C3289): Glycine cleavage system H protein [K02437]

The pathway described above: One carbon pool by folate - Escherichia coli O18:K1:H7 UTI89 (UPEC)
KEGG pathway eci00670
Class: Metabolism > Metabolism of cofactors and vitamins

[Modules complete in this genome]
  Tetrahydrofolate biosynthesis, GTP => THF (M00126)
  Betaine biosynthesis, choline => betaine (M00555)
  Glycine cleavage system (M00621)
